A KEGG organism pathway
Organism: Acinetobacter baumannii AbH12O-A2 (Prokaryotes > Bacteria > other Gammaproteobacteria > Acinetobacter)
The steps and any description are KEGG's general ones. This genome's genes are matched to them by orthology.

[Reaction sequence 1]
1. L-Serine => O-Acetyl-L-serine. L-Serine + Acetyl-CoA <=> O-Acetyl-L-serine + CoA (R00586, EC 2.3.1.30). Catalysed by serine O-acetyltransferase: LX00_07150, LX00_07430.
2. O-Acetyl-L-serine + Hydrogen sulfide => L-Cysteine. O-Acetyl-L-serine + Hydrogen sulfide <=> L-Cysteine + Acetate (R00897, EC 2.5.1.47). Catalysed by cysteine synthase: LX00_01050.

[Reaction sequence 2 (genes listed for only part of it)]
1. Sulfate <=> Adenylyl sulfate. ATP + Sulfate <=> Diphosphate + Adenylyl sulfate (R00529, EC 2.7.7.4). Catalysed by sulfate adenylyltransferase subunit 1: cysN (LX00_05055); sulfate adenylyltransferase subunit 2: LX00_05050.
2. Adenylyl sulfate => 3'-Phosphoadenylyl sulfate. Reaction R00509. No gene is listed for this step.
3. 3'-Phosphoadenylyl sulfate => Sulfite. Thioredoxin + 3'-Phosphoadenylyl sulfate <=> Thioredoxin disulfide + Sulfite + Adenosine 3',5'-bisphosphate (R02021, EC 1.8.4.8). Catalysed by phosphoadenosine phosphosulfate reductase: LX00_15175.
4. Sulfite <=> Hydrogen sulfide. Hydrogen sulfide + 3 NADP+ + 3 H2O <=> Sulfite + 3 NADPH + 3 H+ (R00858, EC 1.8.1.2). Catalysed by sulfite reductase (NADPH) flavoprotein alpha-component: LX00_15305; sulfite reductase (NADPH) hemoprotein beta-component: LX00_15555.

[Reaction sequence 3 (genes listed for only part of it)]
1. S,S-Dimethyl-beta-propiothetin => 3-(Methylthio)propanoate. Reaction R10333. No gene is listed for this step.
2. 3-(Methylthio)propanoate => 3-(Methylthio)propanoyl-CoA. ATP + 3-(Methylthio)propanoate + CoA <=> AMP + Diphosphate + 3-(Methylthio)propanoyl-CoA (R10820, EC 6.2.1.44). Catalysed by 3-(methylthio)propionyl---CoA ligase: LX00_09835, LX00_02915.
3. 3-(Methylthio)propanoyl-CoA => 3-(Methylthio)acryloyl-CoA. 3-(Methylthio)propanoyl-CoA + Acceptor <=> 3-(Methylthio)acryloyl-CoA + Reduced acceptor (R11130, EC 1.3.99.41). Catalysed by 3-(methylsulfanyl)propanoyl-CoA dehydrogenase: LX00_15740, LX00_16710, LX00_15745.
4. 3-(Methylthio)acryloyl-CoA => Methanethiol + Acetaldehyde. Reaction R10936. No gene is listed for this step.

[Further reactions]
3'-Phosphoadenylyl sulfate => Adenylyl sulfate. 3'-Phosphoadenylyl sulfate + H2O <=> Adenylyl sulfate + Orthophosphate (R00508, EC 3.1.3.7). Catalysed by 3'(2'), 5'-bisphosphate nucleotidase: LX00_08160.
O-Succinyl-L-homoserine + Hydrogen sulfide => Succinate + L-Homocysteine. O-Succinyl-L-homoserine + Hydrogen sulfide <=> L-Homocysteine + Succinate (R01288, EC 2.5.1.-). Catalysed by O-succinylhomoserine sulfhydrylase: LX00_08525.
Hydrogen sulfide => Polysulfide. n Hydrogen sulfide + n Quinone <=> Polysulfide + n Hydroquinone (R10152, EC 1.8.5.4). Catalysed by sulfide:quinone oxidoreductase: LX00_08675.
Thiosulfate => Sulfite. Thiosulfate + Cyanide ion <=> Sulfite + Thiocyanate (R01931, EC 2.8.1.1). Catalysed by thiosulfate/3-mercaptopyruvate sulfurtransferase: LX00_18270.
L-Homoserine => O-Succinyl-L-homoserine. Succinyl-CoA + L-Homoserine <=> CoA + O-Succinyl-L-homoserine (R01777, EC 2.3.1.46). Catalysed by homoserine O-acetyltransferase/O-succinyltransferase: LX00_02450.
Taurine => Sulfite. Taurine + 2-Oxoglutarate + Oxygen <=> Sulfite + Aminoacetaldehyde + Succinate + CO2 (R05320, EC 1.14.11.17). Catalysed by taurine dioxygenase: LX00_07345.
Alkanesulfonate => Sulfite. Alkanesulfonate + Reduced FMN + Oxygen <=> Aldehyde + FMN + Sulfite + H2O (R07210, EC 1.14.14.5). Catalysed by FMN reductase: LX00_17870; alkanesulfonate monooxygenase: LX00_00330.
Dimethyl sulfone => Methanesulfonic acid. Dimethyl sulfone + 2 Reduced FMN + 2 Oxygen <=> Methanesulfonic acid + Formaldehyde + 2 FMN + 2 H2O (R10203, EC 1.14.14.35). Catalysed by dimethylsulfone monooxygenase: LX00_17875.
Methanesulfonic acid => Sulfite. Methanesulfonic acid + Reduced FMN + Oxygen <=> FMN + Sulfite + H2O + Formaldehyde (R10206, EC 1.14.14.34, 1.14.14.5). Catalysed by FMN reductase: LX00_17870; alkanesulfonate monooxygenase: LX00_00330.

[Other genes on the map]
LX00_13780: ABC transporter permease [K02048]
LX00_17190: ABC transporter permease [K23163]
LX00_13790: sulfate transporter [K02046]
cysW (LX00_13795): sulfate/thiosulfate transporter permease subunit [K02047]
LX00_13800: sulfate ABC transporter ATP-binding protein [K02045; EC 7.3.2.3]
tauA (LX00_07330): taurine ABC transporter substrate-binding protein [K15551]
LX00_07340: taurine transporter subunit [K15552]
LX00_00335: sulfonate ABC transporter substrate-binding protein [K15553]
LX00_00340: ABC transporter substrate-binding protein [K15553]
LX00_08730: nitrate ABC transporter substrate-binding protein [K15553]
LX00_00325: ABC transporter permease [K15554]
LX00_08735: ABC transporter permease [K15554]
ssuB (LX00_00320): aliphatic sulfonates transport ATP-binding subunit [K15555; EC 7.6.2.14]
LX00_08740: sulfonate ABC transporter ATP-binding protein [K15555; EC 7.6.2.14]

Name of this pathway: Sulfur metabolism - Acinetobacter baumannii AbH12O-A2
KEGG pathway abk00920
Class: Metabolism > Energy metabolism

[Modules complete in this genome]
Cysteine biosynthesis, serine => cysteine (M00021)
